cyanide detoxification I in an organism or community that the file does not name
Subsystem of Mada106 (Talon-Jost/SynCom), a genome-scale metabolic model of an organism or community that the file does not name. It holds 3 reactions.

- HCN + Cysteine ⇌ H+ + H2S + L-3-Cyanoalanine in the cytosol. Cysteine hydrogen-sulfide-lyase (adding HCN) (EC 4.4.1.9), no gene assigned.
- L-Cysteine + HCN → H+ + H2S + L-3-Cyanoalanine in the cytosol. L-cysteine hydrogen-sulfide-lyase (adding HCN) (EC 4.4.1.9), no gene assigned.
- HCN + D-Cysteine → H+ + H2S + L-3-Cyanoalanine in the cytosol. Cysteine hydrogen-sulfide-lyase (adding HCN) (EC 4.4.1.9), no gene assigned.